Carnobacterium_maltaromaticum_S47_bc42__testmultiplegenomes.RAST.fbamodel (TheMEMOLab/SalmonMicrobialGenomeAtlas_SMGA): Glycine, serine and threonine metabolism
Organism: Carnobacterium maltaromaticum
19 reactions and 45 genes.
The model file names no subsystems; reactions are grouped by the subsystem or pathway that their identifiers have in BiGG, VMH, KEGG or MetaCyc, so a group may be only a fragment of its pathway.

1. ATP:L-aspartate 4-phosphotransferase, EC 2.7.2.4
   ATP + L-Aspartate ⇌ ADP + 4-Phospho-L-aspartate  (cytosol_0)
   Genes: Carnobacterium_maltaromaticum_S47_bc42__testmultiplegenomes.RAST.CDS.819 or Carnobacterium_maltaromaticum_S47_bc42__testmultiplegenomes.RAST.CDS.820 or Carnobacterium_maltaromaticum_S47_bc42__testmultiplegenomes.RAST.CDS.2673 or Carnobacterium_maltaromaticum_S47_bc42__testmultiplegenomes.RAST.CDS.2671 or Carnobacterium_maltaromaticum_S47_bc42__testmultiplegenomes.RAST.CDS.2672

2. L-Aspartate-4-semialdehyde:NADP+ oxidoreductase (phosphorylating), EC 1.2.1.11
   NADPH + H+ + 4-Phospho-L-aspartate → NADP + Phosphate + L-Aspartate4-semialdehyde  (cytosol_0)
   Genes: Carnobacterium_maltaromaticum_S47_bc42__testmultiplegenomes.RAST.CDS.1651 or Carnobacterium_maltaromaticum_S47_bc42__testmultiplegenomes.RAST.CDS.1650

3. L-Homoserine:NAD+ oxidoreductase, EC 1.1.1.3
   NAD + L-Homoserine ⇌ NADH + H+ + L-Aspartate4-semialdehyde  (cytosol_0)
   Genes: Carnobacterium_maltaromaticum_S47_bc42__testmultiplegenomes.RAST.CDS.2684 or Carnobacterium_maltaromaticum_S47_bc42__testmultiplegenomes.RAST.CDS.2683

4. L-Homoserine:NADP+ oxidoreductase, EC 1.1.1.3
   NADP + L-Homoserine ⇌ NADPH + H+ + L-Aspartate4-semialdehyde  (cytosol_0)
   Genes: Carnobacterium_maltaromaticum_S47_bc42__testmultiplegenomes.RAST.CDS.2683 or Carnobacterium_maltaromaticum_S47_bc42__testmultiplegenomes.RAST.CDS.2684

5. ATP:(R)-glycerate 3-phosphotransferase, EC 2.7.1.31
   ATP + Glycerate → ADP + H+ + 3-Phosphoglycerate  (cytosol_0)
   Genes: Carnobacterium_maltaromaticum_S47_bc42__testmultiplegenomes.RAST.CDS.2792

6. 3-Phospho-D-glycerate:NAD+ 2-oxidoreductase, EC 1.1.1.95
   NAD + 3-Phosphoglycerate ⇌ NADH + H+ + 3-Phosphonooxypyruvate  (cytosol_0)
   Genes: Carnobacterium_maltaromaticum_S47_bc42__testmultiplegenomes.RAST.CDS.637 or Carnobacterium_maltaromaticum_S47_bc42__testmultiplegenomes.RAST.CDS.1039 or Carnobacterium_maltaromaticum_S47_bc42__testmultiplegenomes.RAST.CDS.1038

7. 3-Phosphoserine:2-oxoglutarate aminotransferase, EC 2.6.1.52
   2-Oxoglutarate + phosphoserine ⇌ L-Glutamate + 3-Phosphonooxypyruvate  (cytosol_0)
   Genes: Carnobacterium_maltaromaticum_S47_bc42__testmultiplegenomes.RAST.CDS.1037

8. ATP:L-homoserine O-phosphotransferase, EC 2.7.1.39
   ATP + L-Homoserine → ADP + H+ + O-Phospho-L-homoserine  (cytosol_0)
   Genes: Carnobacterium_maltaromaticum_S47_bc42__testmultiplegenomes.RAST.CDS.2682

9. O phospho L homoserine phosphate lyase adding waterL threonine forming, EC 4.2.3.1, 4.2.99.2
   H2O + O-Phospho-L-homoserine → Phosphate + L-Threonine  (cytosol_0)
   Genes: Carnobacterium_maltaromaticum_S47_bc42__testmultiplegenomes.RAST.CDS.331 or Carnobacterium_maltaromaticum_S47_bc42__testmultiplegenomes.RAST.CDS.332

10. L threonine ammonia lyase 2 oxobutanoate forming, EC 4.3.1.19
   L-Threonine → NH3 + 2-Oxobutyrate  (cytosol_0)
   Genes: Carnobacterium_maltaromaticum_S47_bc42__testmultiplegenomes.RAST.CDS.4223 or Carnobacterium_maltaromaticum_S47_bc42__testmultiplegenomes.RAST.CDS.4224

11. O phospho L serine phosphohydrolase, EC 3.1.3.3
   H2O + phosphoserine → Phosphate + L-Serine  (cytosol_0)
   Genes: Carnobacterium_maltaromaticum_S47_bc42__testmultiplegenomes.RAST.CDS.240

12. L-serine ammonia-lyase, EC 4.2.1.13, 4.3.1.17, 4.3.1.19
   L-Serine → NH3 + Pyruvate  (cytosol_0)
   Genes: (Carnobacterium_maltaromaticum_S47_bc42__testmultiplegenomes.RAST.CDS.1718 and (Carnobacterium_maltaromaticum_S47_bc42__testmultiplegenomes.RAST.CDS.1719 or Carnobacterium_maltaromaticum_S47_bc42__testmultiplegenomes.RAST.CDS.1720)) or (Carnobacterium_maltaromaticum_S47_bc42__testmultiplegenomes.RAST.CDS.4223 or Carnobacterium_maltaromaticum_S47_bc42__testmultiplegenomes.RAST.CDS.4224)

13. L-Serine:pyruvate aminotransferase, EC 2.6.1.51
   Pyruvate + L-Serine ⇌ L-Alanine + Hydroxypyruvate  (cytosol_0)
   Genes: Carnobacterium_maltaromaticum_S47_bc42__testmultiplegenomes.RAST.CDS.1986

14. 5,10-Methylenetetrahydrofolate:glycine hydroxymethyltransferase, EC 2.1.2.1
   H2O + Glycine + 5-10-Methylenetetrahydrofolate ⇌ L-Serine + Tetrahydrofolate  (cytosol_0)
   Genes: Carnobacterium_maltaromaticum_S47_bc42__testmultiplegenomes.RAST.CDS.938 or Carnobacterium_maltaromaticum_S47_bc42__testmultiplegenomes.RAST.CDS.937

15. L serine hydro lyase adding 1 C indol 3 ylglycerol 3 phosphate L tryptophan and glyceraldehyde 3 phosphate forming, EC 4.2.1.20
   L-Serine + Indoleglycerol phosphate → H2O + L-Tryptophan + Glyceraldehyde3-phosphate  (cytosol_0)
   Genes: (Carnobacterium_maltaromaticum_S47_bc42__testmultiplegenomes.RAST.CDS.1933 or Carnobacterium_maltaromaticum_S47_bc42__testmultiplegenomes.RAST.CDS.1934) and (Carnobacterium_maltaromaticum_S47_bc42__testmultiplegenomes.RAST.CDS.1936 or Carnobacterium_maltaromaticum_S47_bc42__testmultiplegenomes.RAST.CDS.1935)

16. L serine hydro lyase adding homocysteine L cystathionine forming, EC 4.2.1.22
   L-Serine + Homocysteine ⇌ H2O + (2R)-2-azaniumyl-4-{[(2R)-2-azaniumyl-2-carboxylatoethyl]sulfanyl}butanoate  (cytosol_0)
   Genes: Carnobacterium_maltaromaticum_S47_bc42__testmultiplegenomes.RAST.CDS.85

17. S aminomethyldihydrolipoylprotein 6S tetrahydrofolate aminomethyltransferase ammonia forming, EC 2.1.2.10
   Tetrahydrofolate + S-Aminomethyldihydrolipoylprotein → NH3 + 5-10-Methylenetetrahydrofolate + Dihydrolipolprotein  (cytosol_0)
   Genes: Carnobacterium_maltaromaticum_S47_bc42__testmultiplegenomes.RAST.CDS.1130

18. L cystathionine cysteine lyase deaminating 2 oxobutanoate forming, EC 4.4.1.1
   H2O + Cystathionine → NH3 + L-Cysteine + 2-Oxobutyrate  (cytosol_0)
   Genes: Carnobacterium_maltaromaticum_S47_bc42__testmultiplegenomes.RAST.CDS.82 or Carnobacterium_maltaromaticum_S47_bc42__testmultiplegenomes.RAST.CDS.1264 or Carnobacterium_maltaromaticum_S47_bc42__testmultiplegenomes.RAST.CDS.1265 or Carnobacterium_maltaromaticum_S47_bc42__testmultiplegenomes.RAST.CDS.1263 or Carnobacterium_maltaromaticum_S47_bc42__testmultiplegenomes.RAST.CDS.84 or Carnobacterium_maltaromaticum_S47_bc42__testmultiplegenomes.RAST.CDS.83

19. choline dehydrogenase, EC 1.1.1.1
   NAD + Choline ⇌ NADH + H+ + Betaine aldehyde  (cytosol_0)
   Genes: Carnobacterium_maltaromaticum_S47_bc42__testmultiplegenomes.RAST.CDS.164 or Carnobacterium_maltaromaticum_S47_bc42__testmultiplegenomes.RAST.CDS.515 or Carnobacterium_maltaromaticum_S47_bc42__testmultiplegenomes.RAST.CDS.1744 or Carnobacterium_maltaromaticum_S47_bc42__testmultiplegenomes.RAST.CDS.2402 or Carnobacterium_maltaromaticum_S47_bc42__testmultiplegenomes.RAST.CDS.1743 or Carnobacterium_maltaromaticum_S47_bc42__testmultiplegenomes.RAST.CDS.2401 or Carnobacterium_maltaromaticum_S47_bc42__testmultiplegenomes.RAST.CDS.621